SRR9274944.asm1 (Gibbons-Lab/2021_microbiome_course_data): Arginine and proline metabolism
Organism: an organism or community that the file does not name
27 reactions and 18 genes.
The model file names no subsystems; reactions are grouped by the subsystem or pathway that their identifiers have in BiGG, VMH, KEGG or MetaCyc, so a group may be only a fragment of its pathway.

1. 4-aminobutyrate transaminase, EC 2.6.1.19
   4-Aminobutanoate + 2-Oxoglutarate -> L-Glutamate + Succinic semialdehyde  (cytosol)
   Genes: k141_28_26

2. N-acetylglutamate synthase, EC 2.3.1.1
   Acetyl-CoA + L-Glutamate -> N-Acetyl-L-glutamate + CoA + H+  (cytosol)
   Genes: k141_28_27 or k141_28_28

3. Acetylglutamate kinase, EC 2.7.2.8
   N-Acetyl-L-glutamate + ATP -> N-Acetyl-L-glutamyl 5-phosphate + ADP  (cytosol)
   Genes: k141_28_27

4. N-acetyl-g-glutamyl-phosphate reductase, EC 1.2.1.38
   N-Acetyl-L-glutamate 5-semialdehyde + NADP+ + Phosphate <-> N-Acetyl-L-glutamyl 5-phosphate + H+ + NADPH  (cytosol)
   Genes: k141_28_29

5. Acetylornithine transaminase, EC 2.6.1.11
   N2-Acetyl-L-ornithine + 2-Oxoglutarate <-> N-Acetyl-L-glutamate 5-semialdehyde + L-Glutamate  (cytosol)
   Genes: k141_28_26

6. Glutamate 5-kinase, EC 2.7.2.11
   ATP + L-Glutamate -> ADP + L-Glutamate 5-phosphate  (cytosol)
   Genes: k141_10_147 or k141_28_5

7. Glutamate-5-semialdehyde dehydrogenase, EC 1.2.1.41
   L-Glutamate 5-phosphate + H+ + NADPH -> L-Glutamate 5-semialdehyde + NADP+ + Phosphate  (cytosol)
   Genes: k141_28_5

8. L-glutamate 5-semialdehyde dehydratase (spontaneous)
   L-Glutamate 5-semialdehyde -> 1-Pyrroline-5-carboxylate + H2O + H+  (cytosol)
   Genes: none (spontaneous)

9. Pyrroline-5-carboxylate reductase, EC 1.5.1.2
   1-Pyrroline-5-carboxylate + 2 H+ + NADPH -> NADP+ + L-Proline  (cytosol)
   Genes: k141_25_61

10. Pyrroline-5-carboxylate reductase(nadh), EC 1.5.1.2, 1.5.99.8
   1-Pyrroline-5-carboxylate + 2 H+ + NADH -> NAD+ + L-Proline  (cytosol)
   Genes: k141_25_61

11. Ornithine transaminase, EC 2.6.1.13
   2-Oxoglutarate + Ornithine <-> L-Glutamate 5-semialdehyde + L-Glutamate  (cytosol)
   Genes: k141_28_26

12. Glutamate 5 semialdehyde dehydrogenase, EC 1.2.1.41
   L-Glutamate 5-phosphate + H+ + NADH -> L-Glutamate 5-semialdehyde + NAD+ + Phosphate  (cytosol)
   Genes: k141_28_5

13. Succinate-semialdehyde dehydrogenase (NAD), EC 1.2.1.16, 1.2.1.24
   H2O + NAD+ + Succinic semialdehyde -> 2 H+ + NADH + Succinate  (cytosol)
   Genes: k141_10_72

14. Succinate-semialdehyde dehydrogenase (NADP), EC 1.2.1.16, 1.2.1.79
   H2O + NADP+ + Succinic semialdehyde -> 2 H+ + NADPH + Succinate  (cytosol)
   Genes: k141_10_72

15. Acetylornithine deacetylase, EC 3.5.1.14, 3.5.1.16
   N2-Acetyl-L-ornithine + H2O -> Acetate + Ornithine  (cytosol)
   Genes: k141_28_28 or k141_28_90

16. Ornithine carbamoyltransferase, EC 2.1.3.3
   Carbamoyl phosphate + Ornithine <-> L-Citrulline + H+ + Phosphate  (cytosol)
   Genes: k141_28_25

17. Argininosuccinate synthase, EC 6.3.4.5
   L-Aspartate + ATP + L-Citrulline -> AMP + N(omega)-(L-Arginino)succinate + H+ + Diphosphate  (cytosol)
   Genes: k141_28_22 or k141_28_23

18. Argininosuccinate lyase, EC 4.3.2.1
   N(omega)-(L-Arginino)succinate <-> L-Arginine + Fumarate  (cytosol)
   Genes: k141_25_121 or k141_28_22

19. L Arginine pyruvate transaminase, EC 2.6.1.84
   L-Arginine + Pyruvate <-> 2-Oxoarginine + L-Alanine  (cytosol)
   Genes: k141_10_146

20. Carbamoyl-phosphate synthase (glutamine-hydrolysing), EC 6.3.5.5
   2 ATP + L-Glutamine + H2O + Bicarbonate -> 2 ADP + Carbamoyl phosphate + L-Glutamate + 2 H+ + Phosphate  (cytosol)
   Genes: k141_18_166 or k141_25_140 or k141_25_141 or (k141_10_179 and k141_25_140) or (k141_25_140 and k141_25_141)

21. 5-methylthioribose kinase, EC 2.7.1.100
   5-Methylthio-D-ribose + ATP -> 5-Methylthio-5-deoxy-D-ribose 1-phosphate + ADP + H+  (cytosol)

22. 5-methylthioribose-1-phosphate isomerase, EC 5.3.1.23
   5-Methylthio-5-deoxy-D-ribose 1-phosphate <-> 5-Methylthio-5-deoxy-D-ribulose 1-phosphate  (cytosol)

23. 5-Methylthio-5-deoxy-D-ribulose 1-phosphate dehydratase, EC 4.2.1.109
   5-Methylthio-5-deoxy-D-ribulose 1-phosphate -> 2,3-diketo-5-methylthio-1-phosphopentane + H2O  (cytosol)

24. L erythro 4 Hydroxyglutamate2 oxoglutarate aminotransferase, EC 2.6.1.23
   2-Oxoglutarate + L erythro 4 Hydroxyglutamate -> 4 Hydroxy 2 oxoglutarate + L-Glutamate  (cytosol)
   Genes: k141_10_146

25. L hydroxyproline reductase  NADP, EC 1.5.1.12, 1.5.1.2
   L 1 Pyrroline 3 hydroxy 5 carboxylate + 2 H+ + NADPH <-> Trans 4 Hydroxy L proline + NADP+  (cytosol)
   Genes: k141_25_61

26. Trans-4-Hydroxy-L-proline:NAD+ 5-oxidoreductase Arginine and proline metabolism EC:1.5.1.2, EC 1.5.1.12
   Trans 4 Hydroxy L proline + NAD+ <-> L 1 Pyrroline 3 hydroxy 5 carboxylate + 2 H+ + NADH  (cytosol)
   Genes: k141_25_61

27. L-1-pyrroline-3-hydroxy-5-carboxylate dehydrogenase, EC 1.2.1.88, 1.5.1.12
   L 1 Pyrroline 3 hydroxy 5 carboxylate + 2 H2O + NAD+ -> L erythro 4 Hydroxyglutamate + H+ + NADH  (cytosol)

Genes: k141_28_26, k141_28_27, k141_28_28, k141_28_90, k141_28_29, k141_25_121, k141_28_22, k141_28_23, k141_10_146, k141_18_166, k141_25_140, k141_25_141, k141_10_179, k141_28_5, k141_10_147, k141_25_61, k141_28_25, k141_10_72